One subsystem of AGORA 1.03 Arcanobacterium haemolyticum DSM 20595, a genome-scale metabolic model of Arcanobacterium haemolyticum DSM 20595: 64 reactions and 33 genes.

reaction | equation | compartment | EC | gene rule | PMID
deoxycytidine kinase | ATP + Deoxycytidine <=> ADP + dCMP + H+ | cytosol | - | - | -
Cytidylate Kinase (dCMP) | ATP + dCMP <=> ADP + dCDP | cytosol | 2.7.4.13, 2.7.4.14, 2.7.4.25 | g.2746.peg.1255 | -
adenylate kinase (dCTP) | AMP + dCTP <=> ADP + dCDP | cytosol | - | 644284.3.peg.1330 | -
Nucleoside-Diphosphate Kinase (ATP:dCDP) | ATP + dCDP <=> ADP + dCTP | cytosol | 2.7.4.6 | g.2746.peg.1230 | -
dCTP deaminase | dCTP + H2O + H+ => dUTP + Ammonium | cytosol | 3.5.4.13 | g.2746.peg.956 | -
adenylate kinase (dUTP) | AMP + dUTP <=> ADP + dUDP | cytosol | - | 644284.3.peg.1330 | -
Nucleoside-Diphosphate Kinase (ATP:dUDP) | ATP + dUDP <=> ADP + dUTP | cytosol | 2.7.4.6 | g.2746.peg.1230 | -
ATP:dUMP Phosphotransferase | ATP + dUMP <=> ADP + dUDP | cytosol | - | g.2746.peg.1143 | -
Adenylate Kinase | AMP + ATP <=> 2 ADP | cytosol | 2.7.4.3 | 644284.3.peg.1330 | -
Adentylate Kinase (GTP) | AMP + GTP <=> ADP + GDP | cytosol | 2.7.4.10, 2.7.4.4 | 644284.3.peg.1330 | -
Adenylate Cyclase | ATP => 3,5-cyclic AMP(1-) + Diphosphate | cytosol | 4.6.1.1 | g.2746.peg.459 or g.2746.peg.459 | -
ADPribose Diphosphatase | ADPribose + H2O => AMP + 2 H+ + alpha-D-Ribose 5-phosphate | cytosol | 3.6.1.13 | g.2746.peg.1374 or g.2746.peg.871 | -
Adenylosuccinate Synthase | L-aspartate(1-) + GTP + IMP => N6-(1,2-Dicarboxyethyl)-AMP + GDP + 2 H+ + phosphate | cytosol | 6.3.4.4 | 644284.3.peg.1158 | -
3, 5-Bisphosphate Nucleotidase | H2O + adenosine 3,5-bismonophosphate(4-) => AMP + phosphate | cytosol | 3.1.3.7, 3.1.3.97 | unknown gene | -
Cytidylate Kinase (CMP) | ATP + CMP <=> ADP + CDP | cytosol | 2.7.4.14, 2.7.4.25 | g.2746.peg.1255 | -
adenylate kinase (CTP) | AMP + CTP <=> ADP + CDP | cytosol | - | 644284.3.peg.1330 | -
Nucleoside-Diphosphate Kinase (ATP:CDP) | ATP + CDP <=> ADP + CTP | cytosol | 2.7.4.6 | g.2746.peg.1230 | -
dCTP deaminase | CTP + H2O + H+ => Ammonium + UTP | cytosol | 3.5.4.13 | g.2746.peg.956 | -
CTP Synthase (NH3) | ATP + Ammonium + UTP => ADP + CTP + 2 H+ + phosphate | cytosol | 6.3.4.2 | g.2746.peg.660 | -
ribonucleoside-triphosphate reductase (CTP) | CTP + Reduced thioredoxin => dCTP + H2O + Oxidized thioredoxin | cytosol | 1.17.4.2 | g.2746.peg.191 | -
Nucleoside-Diphosphate Kinase (ATP:UDP) | ATP + UDP <=> ADP + UTP | cytosol | 2.7.4.6 | 644284.3.peg.543 | -
ribonucleoside-triphosphate reductase (UTP) | Reduced thioredoxin + UTP => dUTP + H2O + Oxidized thioredoxin | cytosol | 1.17.4.2 | g.2746.peg.191 | -
Uridine triphosphate:AMP phosphotransferase | AMP + UTP <=> ADP + UDP | cytosol | - | 644284.3.peg.1330 | -
Ribonucleoside-Diphosphate Reductase (CDP) | CDP + Reduced thioredoxin => dCDP + H2O + Oxidized thioredoxin | cytosol | 1.17.4.1 | g.2746.peg.228 and g.2746.peg.513 and g.2746.peg.84 | -
Deoxyuridine Kinase (ATP:Deoxyuridine) | ATP + Deoxyuridine => ADP + dUMP + H+ | cytosol | 2.7.1.145, 2.7.1.21 | g.2746.peg.1158 | -
Thymidylate Synthase | dUMP + 5,10-Methylenetetrahydrofolate => 7,8-Dihydrofolate + dTMP | cytosol | 2.1.1.45 | g.2746.peg.1261 | -
DTMP Kinase | ATP + dTMP => ADP + dTDP | cytosol | 2.7.4.12, 2.7.4.13, 2.7.4.9 | g.2746.peg.73 | -
adenylate kinase (dTTP) | AMP + dTTP <=> ADP + dTDP | cytosol | - | 644284.3.peg.1330 | -
Nucleoside-Diphosphate Kinase (ATP:dTDP) | ATP + dTDP <=> ADP + dTTP | cytosol | 2.7.4.6 | g.2746.peg.1230 | -
Nucleoside triphosphate pyrophosphorylase (dttp) | dTTP + H2O => dTMP + H+ + Diphosphate | cytosol | 3.6.1.19, 3.6.1.9 | - | -
Deoxyuridine Phosphorylase | Deoxyuridine + phosphate <=> 2-Deoxy-D-ribose 1-phosphate + uracil | cytosol | 2.4.2.1, 2.4.2.2, 2.4.2.3 | g.2746.peg.585 or g.2746.peg.1534 | -
IMP Dehydrogenase | H2O + IMP + NAD+ => H+ + NADH + Xanthosine 5-phosphate | cytosol | 1.1.1.205 | 644284.3.peg.1159 or 644284.3.peg.1285 or 644284.3.peg.1289 | -
GMP Synthase | ATP + L-glutamine + H2O + Xanthosine 5-phosphate => AMP + L-glutamate(1-) + GMP + 2 H+ + Diphosphate | cytosol | 6.3.5.2 | 644284.3.peg.1276 | -
Guanylate Kinase (GMP:ATP) | ATP + GMP <=> ADP + GDP | cytosol | 2.7.4.8 | g.2746.peg.1143 or g.2746.peg.1143 | -
guanylate kinase (GMPdATP) | dATP + GMP <=> dADP + GDP | cytosol | 2.7.4.8 | g.2746.peg.1143 | -
adenylate kinase (dATP) | AMP + dATP <=> ADP + dADP | cytosol | - | 644284.3.peg.1330 | -
Nucleoside-Diphosphate Kinase (ATP:dADP) | ATP + dADP <=> ADP + dATP | cytosol | 2.7.4.6 | g.2746.peg.1230 | -
ATP:AMP Phosphotransferase Ec:2.7.4.11 | ATP + dAMP(2-) <=> ADP + dADP | cytosol | - | g.2746.peg.512 | -
5-Nucleotidase (GMP) | GMP + H2O => Guanosine + phosphate | cytosol | 3.1.3.5 | g.2746.peg.364 or g.2746.peg.677 or g.2746.peg.220 | -
5-Nucleotidase (XMP) | H2O + Xanthosine 5-phosphate => phosphate + xanthosine | cytosol | 3.1.3.5 | g.2746.peg.220 or g.2746.peg.677 or g.2746.peg.364 | -
Purine-Nucleoside Phosphorylase (Xanthosine) | phosphate + xanthosine <=> alpha-D-Ribose 1-phosphate + Xanthine | cytosol | 2.4.2.-, 2.4.2.1 | g.2746.peg.1534 or g.2746.peg.585 | -
Purine-Nucleoside Phosphorylase (Adenosine) | Adenosine + phosphate <=> Adenine + alpha-D-Ribose 1-phosphate | cytosol | 2.4.2.1 | g.2746.peg.585 or g.2746.peg.1534 | -
Nucleoside-Diphosphate Kinase (ATP:GDP) | ATP + GDP <=> ADP + GTP | cytosol | 2.7.4.6 | g.2746.peg.1230 | -
5-Nucleotidase (AMP) | AMP + H2O => Adenosine + phosphate | cytosol | 3.1.3.5 | g.2746.peg.220 or g.2746.peg.364 or g.2746.peg.677 | -
Adenosine Kinase | Adenosine + ATP => ADP + AMP + H+ | cytosol | 2.7.1.20, 2.7.1.74 | g.2746.peg.1317 | -
Ribonucleoside-Diphosphate Reductase (ADP) | ADP + Reduced thioredoxin => dADP + H2O + Oxidized thioredoxin | cytosol | 1.17.4.1 | g.2746.peg.228 and g.2746.peg.513 and g.2746.peg.84 | -
Ribonucleoside-Diphosphate Reductase (GDP) | GDP + Reduced thioredoxin => dGDP + H2O + Oxidized thioredoxin | cytosol | 1.17.4.1 | g.2746.peg.228 and g.2746.peg.84 and g.2746.peg.513 | -
adenylate kinase (dGTP) | AMP + dGTP <=> ADP + dGDP | cytosol | - | 644284.3.peg.1330 | -
Deoxyguanylate Kinase (dGMP:ATP) | ATP + dGMP <=> ADP + dGDP | cytosol | 2.7.4.12, 2.7.4.13, 2.7.4.8 | g.2746.peg.1143 or g.2746.peg.1143 | -
Nucleoside-Diphosphate Kinase (ATP:dGDP) | ATP + dGDP <=> ADP + dGTP | cytosol | 2.7.4.6 | g.2746.peg.1230 | -
Nucleoside triphosphate tripolyhydrolase | dGTP + H2O => Deoxyguanosine + triphosphate(5-) | cytosol | 3.1.5.1 | g.2746.peg.1122 | -
ATP:Deoxyguanosine 5-Phosphotransferase | ATP + Deoxyguanosine => ADP + dGMP + H+ | cytosol | - | (g.2746.peg.1283 and g.2746.peg.1283) or g.2746.peg.1283 | -
5-Nucleotidase (dGMP) | dGMP + H2O => Deoxyguanosine + phosphate | cytosol | 3.1.3.5, 3.1.3.89 | g.2746.peg.677 or g.2746.peg.364 or g.2746.peg.220 | -
adenylate kinase (Inorganic triphosphate) | AMP + triphosphate(5-) <=> ADP + Diphosphate | cytosol | 2.7.4.3 | g.2746.peg.512 | -
Ribonucleoside-Diphosphate Reductase (UDP) | Reduced thioredoxin + UDP => dUDP + H2O + Oxidized thioredoxin | cytosol | 1.17.4.1 | g.2746.peg.228 and g.2746.peg.84 and g.2746.peg.513 | -
ribonucleoside-triphosphate reductase (ATP) | ATP + Reduced thioredoxin => dATP + H2O + Oxidized thioredoxin | cytosol | 1.17.4.2 | g.2746.peg.191 | -
ribonucleoside-triphosphate reductase (GTP) | GTP + Reduced thioredoxin => dGTP + H2O + Oxidized thioredoxin | cytosol | 1.17.4.2 | g.2746.peg.191 | -
Thymidine Kinase (ATP:Thymidine) | ATP + Thymidine => ADP + dTMP + H+ | cytosol | 2.7.1.145, 2.7.1.21 | g.2746.peg.1158 | -
UMP Kinase | ATP + UMP <=> ADP + UDP | cytosol | 2.7.4.14, 2.7.4.22, 2.7.4.4 | 644284.3.peg.584 | -
ITPcytidine 5-phosphotransferase | Cytidine + ITP(3-) => CMP + H+ + IDP(3-) | cytosol | - | g.2746.peg.1255 | -
Nucleoside-Diphosphate Kinase (ATP:IDP) | ATP + IDP(3-) <=> ADP + ITP(3-) | cytosol | 2.7.4.6 | g.2746.peg.1230 | -
Deoxyadenosine Deaminase | 2-deoxyadenosine + H2O + H+ => Deoxyinosine + Ammonium | cytosol | 3.5.4.4 | g.2746.peg.246 | -
Deoxyadenosine Kinase | ATP + 2-deoxyadenosine => ADP + dAMP(2-) + H+ | cytosol | 2.7.1.145, 2.7.1.74, 2.7.1.76 | g.2746.peg.1283 and g.2746.peg.1283 | -
5-Nucleotidase (dAMP) | dAMP(2-) + H2O => 2-deoxyadenosine + phosphate | cytosol | 3.1.3.5, 3.1.3.89 | g.2746.peg.220 or g.2746.peg.677 or g.2746.peg.364 | -

Subsystem: Nucleotide interconversion